One subsystem of PaH2_transposed_filled_constrained (YahyaFarooqi/AntiGEM), a genome-scale metabolic model of Bacillus subtilis subsp. subtilis str. 168: 9 reactions and 10 genes.
The model file names no subsystems; reactions are grouped by the subsystem or pathway that their identifiers have in BiGG, VMH, KEGG or MetaCyc, so a group may be only a fragment of its pathway.

reaction | equation | compartment | EC | gene rule | PMID
Tetrahydrodipicolinate acetyltransferase | Acetyl-CoA + H2O + 2,3,4,5-Tetrahydrodipicolinate -> N Acetyl L 2 amino 6 oxopimelate + CoA | cytosol | 2.3.1.-, 2.3.1.89 | dapH | -
Acetyl L L diaminopimelate aminotransferase | N Acetyl L 2 amino 6 oxopimelate + L-Glutamate -> N6 Acetyl LL 2 6 diaminopimelate + 2-Oxoglutarate | cytosol | - | dapX | -
N6 acetyl LL 2 6 diaminoheptanedioate amidohydrolase | N6 Acetyl LL 2 6 diaminopimelate + H2O -> LL-2,6-Diaminoheptanedioate + Acetate | cytosol | - | dapI | -
Imidazole glycerol 3 phosphate synthase | L-Glutamine + 5-[(5-phospho-1-deoxyribulos-1-ylamino)methylideneamino]-1-(5-phosphoribosyl)imidazole-4-carboxamide -> 5-Amino-1-(5-Phospho-D-ribosyl)imidazole-4-carboxamide + D-erythro-1-(Imidazol-4-yl)glycerol 3-phosphate + L-Glutamate + 2 H+ | cytosol | 4.1.3.-, 2.4.2.- | hisF | -
Imidazoleglycerol phosphate dehydratase | D-erythro-1-(Imidazol-4-yl)glycerol 3-phosphate + H+ -> H2O + 3-(Imidazol-4-yl)-2-oxopropyl phosphate | cytosol | 4.2.1.19 | hisB | -
Histidinol phosphate transaminase | L-Glutamate + 3-(Imidazol-4-yl)-2-oxopropyl phosphate -> 2-Oxoglutarate + H+ + L-Histidinol phosphate | cytosol | 2.6.1.9 | hisH or hisC | -
Ornithine transacetylase | N2-Acetyl-L-ornithine + L-Glutamate -> N-Acetyl-L-glutamate + L Ornithine | cytosol | 2.3.1.35 | argJ | -
Ornithine carbamoyltransferase | Carbamoyl phosphate + L Ornithine -> L-Citrulline + H+ + Phosphate | cytosol | 2.1.3.3 | argF | -
Phosphoribosyl AMP cyclohydrolase | H2O + H+ + 1-(5-Phosphoribosyl)-AMP -> 1-(5-Phosphoribosyl)-5-[(5-phosphoribosylamino)methylideneamino]imidazole-4-carboxamide | cytosol | 3.5.4.19 | hisIE | -

Genes: dapH, dapX, dapI, hisH, hisC, hisF, hisB, argJ, argF, hisIE

Subsystem: Amino acids and related molecules